Pathway: Biosynthesis of secondary metabolites - Sinomonas puerhi (part 2 of 3)
KEGG pathway spue01110
Organism: Sinomonas puerhi (Prokaryotes > Bacteria > Actinomycetota > Sinomonas)
The steps and any description are KEGG's general ones. This genome's genes are matched to them by orthology.

Menaquinone biosynthesis, chorismate (+ polyprenyl-PP) => menaquinol (module M00116, partly present)
8. 1,4-Dihydroxy-2-naphthoate + all-trans-Polyprenyl diphosphate <=> Demethylmenaquinol. all-trans-Polyprenyl diphosphate + 1,4-Dihydroxy-2-naphthoate <=> Demethylmenaquinol + Diphosphate + CO2 (R10757, EC 2.5.1.74). Catalysed by 1,4-dihydroxy-2-naphthoate polyprenyltransferase: AB5L97_15050.
9. Demethylmenaquinol <=> Menaquinol. Demethylmenaquinol + S-Adenosyl-L-methionine <=> Menaquinol + S-Adenosyl-L-homocysteine (R09736, EC 2.1.1.163). Catalysed by demethylmenaquinone methyltransferase / 2-methoxy-6-polyprenyl-1,4-benzoquinol methylase: AB5L97_14650.

Photorespiration (module M00532, partly present)
1. D-Ribulose 1,5-bisphosphate <=> 2-Phosphoglycolate + 3-Phospho-D-glycerate. Reaction R03140. No gene is listed for this step.
2. 2-Phosphoglycolate <=> Glycolate. 2-Phosphoglycolate + H2O <=> Glycolate + Orthophosphate (R01334, EC 3.1.3.18). Catalysed by phosphoglycolate phosphatase: AB5L97_09070.
3. Glycolate + Oxygen <=> Glyoxylate + Hydrogen peroxide (R00475, EC 1.1.3.15). Catalysed by glycolate dehydrogenase FAD-linked subunit: AB5L97_05605, AB5L97_18845, AB5L97_19190.
4. Hydrogen peroxide <=> Oxygen. 2 Hydrogen peroxide <=> Oxygen + 2 H2O (R00009, EC 1.11.1.6). Catalysed by catalase: AB5L97_14500.
5. From the product of step 3: Glyoxylate + L-Glutamate <=> 2-Oxoglutarate + Glycine. Glycine + 2-Oxoglutarate <=> Glyoxylate + L-Glutamate (R00372, EC 2.6.1.44, 2.6.1.-). Catalysed by alanine-glyoxylate transaminase / serine-glyoxylate transaminase / serine-pyruvate transaminase: AB5L97_18030; 2-aminoadipate transaminase: AB5L97_17640, AB5L97_17695.
* Alternative to step 5: Glyoxylate => Glycine. L-Alanine + Glyoxylate <=> Pyruvate + Glycine (R00369, EC 2.6.1.44, 2.6.1.-). Catalysed by alanine-glyoxylate transaminase / serine-glyoxylate transaminase / serine-pyruvate transaminase: AB5L97_18030; 2-aminoadipate transaminase: AB5L97_17640, AB5L97_17695.
6. Glycine <=> L-Serine. 5,10-Methylenetetrahydrofolate + Glycine + H2O <=> Tetrahydrofolate + L-Serine (R00945, EC 2.1.2.1). Catalysed by glycine hydroxymethyltransferase: glyA (AB5L97_04330), glyA (AB5L97_04755), glyA (AB5L97_06005).
7. L-Serine + Glyoxylate <=> Hydroxypyruvate + Glycine (R00588, EC 2.6.1.45). Catalysed by alanine-glyoxylate transaminase / serine-glyoxylate transaminase / serine-pyruvate transaminase: AB5L97_18030.
8. Hydroxypyruvate <=> D-Glycerate. Reaction R01388 or R01392. No gene is listed for this step.
9. D-Glycerate <=> 3-Phospho-D-glycerate. Reaction R01514. No gene is listed for this step.
10. From the product of step 7: Glycine <=> Ammonia. Glycine + Tetrahydrofolate + NAD+ <=> 5,10-Methylenetetrahydrofolate + Ammonia + CO2 + NADH + H+ (R01221, EC 1.4.1.27). Catalysed by glycine cleavage system P protein (glycine dehydrogenase): gcvP (AB5L97_04315); dihydrolipoyl dehydrogenase: lpdA (AB5L97_08425); glycine cleavage system T protein (aminomethyltransferase): gcvT (AB5L97_04320); glycine cleavage system H protein: gcvH (AB5L97_04325), gcvH (AB5L97_08105).

Tryptophan biosynthesis, chorismate => tryptophan (module M00023, partly present)
1. Chorismate <=> Anthranilate. Chorismate + Ammonia <=> Anthranilate + Pyruvate + H2O (R00985, EC 4.1.3.27). Catalysed by anthranilate synthase component I: AB5L97_08890. Alternatively: Chorismate + L-Glutamine <=> Anthranilate + Pyruvate + L-Glutamate (R00986, EC 4.1.3.27). Catalysed by anthranilate synthase component I: AB5L97_08890.
2. Anthranilate <=> N-(5-Phospho-D-ribosyl)anthranilate. N-(5-Phospho-D-ribosyl)anthranilate + Diphosphate <=> Anthranilate + 5-Phospho-alpha-D-ribose 1-diphosphate (R01073, EC 2.4.2.18). Catalysed by anthranilate phosphoribosyltransferase: trpD (AB5L97_09725).
3. N-(5-Phospho-D-ribosyl)anthranilate <=> 1-(2-Carboxyphenylamino)-1-deoxy-D-ribulose 5-phosphate (R03509, EC 5.3.1.24). Catalysed by phosphoribosylanthranilate isomerase: AB5L97_00625; phosphoribosyl isomerase A: priA.
4. 1-(2-Carboxyphenylamino)-1-deoxy-D-ribulose 5-phosphate <=> Indoleglycerol phosphate. 1-(2-Carboxyphenylamino)-1-deoxy-D-ribulose 5-phosphate <=> Indoleglycerol phosphate + CO2 + H2O (R03508, EC 4.1.1.48). Catalysed by indole-3-glycerol phosphate synthase: trpC (AB5L97_08905).
5. Indoleglycerol phosphate <=> L-Tryptophan. L-Serine + Indoleglycerol phosphate <=> L-Tryptophan + D-Glyceraldehyde 3-phosphate + H2O (R02722, EC 4.2.1.20). Catalysed by tryptophan synthase alpha chain: trpA (AB5L97_08915); tryptophan synthase beta chain: trpB (AB5L97_08910).

Trehalose biosynthesis, D-glucose-1P => trehalose (module M00565, partly present)
1. D-Glucose 1-phosphate <=> ADP-glucose. ATP + D-Glucose 1-phosphate <=> Diphosphate + ADP-glucose (R00948, EC 2.7.7.27). Catalysed by glucose-1-phosphate adenylyltransferase: glgC (AB5L97_09365).
2. ADP-glucose <=> Amylose. Reaction R02421. No gene is listed for this step.
3. Amylose <=> Starch (R02110, EC 2.4.1.18). Catalysed by 1,4-alpha-glucan branching enzyme: glgB (AB5L97_03820).
4. Starch <=> Maltodextrin. Starch + n H2O <=> (n+1) Maltodextrin (R11261, EC 3.2.1.68). Catalysed by isoamylase: glgX (AB5L97_13370), glgX (AB5L97_13385), glgX (AB5L97_17120).
5. Maltodextrin <=> 1-alpha-D-[(1->4)-alpha-D-Glucosyl](n-1)-alpha-D-glucopyranoside (R01824, EC 5.4.99.15). Catalysed by (1->4)-alpha-D-glucan 1-alpha-D-glucosylmutase: treY (AB5L97_13365).
6. 1-alpha-D-[(1->4)-alpha-D-Glucosyl](n-1)-alpha-D-glucopyranoside <=> alpha,alpha-Trehalose. 1-alpha-D-[(1->4)-alpha-D-Glucosyl](n-1)-alpha-D-glucopyranoside + H2O <=> alpha,alpha-Trehalose + Maltodextrin (R11256, EC 3.2.1.141). Catalysed by maltooligosyltrehalose trehalohydrolase: treZ (AB5L97_13360).

Ornithine-ammonia cycle (module M00978, partly present)
1. Ammonia <=> L-Glutamine. ATP + L-Glutamate + Ammonia <=> ADP + Orthophosphate + L-Glutamine (R00253, EC 6.3.1.2). Catalysed by glutamine synthetase: AB5L97_08360, glnA (AB5L97_08375).
2. L-Glutamine <=> Carbamoyl phosphate. 2 ATP + L-Glutamine + HCO3- + H2O <=> 2 ADP + Orthophosphate + L-Glutamate + Carbamoyl phosphate (R00575, EC 6.3.5.5). Catalysed by carbamoyl-phosphate synthase large subunit: carB (AB5L97_09990); carbamoyl-phosphate synthase small subunit: carA (AB5L97_09995).
3. Carbamoyl phosphate <=> L-Citrulline. Carbamoyl phosphate + L-Ornithine <=> Orthophosphate + L-Citrulline (R01398, EC 2.1.3.3). Catalysed by ornithine carbamoyltransferase: argF (AB5L97_07690).
4. L-Citrulline <=> N-(L-Arginino)succinate. ATP + L-Citrulline + L-Aspartate <=> AMP + Diphosphate + N-(L-Arginino)succinate (R01954, EC 6.3.4.5). Catalysed by argininosuccinate synthase: AB5L97_07795.
5. N-(L-Arginino)succinate <=> L-Arginine. N-(L-Arginino)succinate <=> Fumarate + L-Arginine (R01086, EC 4.3.2.1). Catalysed by argininosuccinate lyase: argH (AB5L97_07800).
6. L-Arginine <=> CO2 + Ammonia. Reaction R13308. No gene is listed for this step.

Phenylalanine biosynthesis, chorismate => phenylpyruvate => phenylalanine (module M00024, partly present)
1. Chorismate <=> Prephenate (R01715, EC 5.4.99.5). Catalysed by chorismate mutase: AB5L97_12330.
2. Prephenate <=> Phenylpyruvate. Prephenate <=> Phenylpyruvate + H2O + CO2 (R01373, EC 4.2.1.51). Catalysed by prephenate dehydratase: pheA (AB5L97_01160), AB5L97_12620.
3. Phenylpyruvate <=> L-Phenylalanine. L-Phenylalanine + 2-Oxoglutarate <=> Phenylpyruvate + L-Glutamate (R00694, EC 2.6.1.1, 2.6.1.9). Catalysed by aspartate aminotransferase: AB5L97_13995; histidinol-phosphate aminotransferase: AB5L97_07550, AB5L97_17945.

Further reactions
* OPC8-CoA <=> trans-2-Enoyl-OPC8-CoA. OPC8-CoA + FAD <=> trans-2-Enoyl-OPC8-CoA + FADH2 (R07888, EC 1.3.3.6). Catalysed by acyl-CoA oxidase: AB5L97_09380.
* 3-Oxo-OPC8-CoA <=> OPC6-CoA. OPC6-CoA + Acetyl-CoA <=> CoA + 3-Oxo-OPC8-CoA (R07891, EC 2.3.1.16). Catalysed by acetyl-CoA acyltransferase: AB5L97_08680.
* OPC6-CoA <=> trans-2-Enoyl-OPC6-CoA. OPC6-CoA + FAD <=> trans-2-Enoyl-OPC6-CoA + FADH2 (R07892, EC 1.3.3.6). Catalysed by acyl-CoA oxidase: AB5L97_09380.
* 3-Oxo-OPC6-CoA <=> OPC4-CoA. OPC4-CoA + Acetyl-CoA <=> CoA + 3-Oxo-OPC6-CoA (R07895, EC 2.3.1.16). Catalysed by acetyl-CoA acyltransferase: AB5L97_08680.
* OPC4-CoA <=> trans-2-Enoyl-OPC4-CoA. OPC4-CoA + FAD <=> trans-2-Enoyl-OPC4-CoA + FADH2 (R07896, EC 1.3.3.6). Catalysed by acyl-CoA oxidase: AB5L97_09380.
* 3-Oxo-OPC4-CoA <=> (+)-7-Isojasmonic acid CoA. (+)-7-Isojasmonic acid CoA + Acetyl-CoA <=> CoA + 3-Oxo-OPC4-CoA (R07899, EC 2.3.1.16). Catalysed by acetyl-CoA acyltransferase: AB5L97_08680.
* Acetyl-CoA <=> Acetoacetyl-CoA. 2 Acetyl-CoA <=> CoA + Acetoacetyl-CoA (R00238, EC 2.3.1.16, 2.3.1.9). Catalysed by acetyl-CoA C-acetyltransferase: AB5L97_09210, AB5L97_09390, AB5L97_13915, AB5L97_14125, AB5L97_15300; acetyl-CoA acyltransferase: AB5L97_08680.
* 2-Methoxy-6-all-trans-polyprenyl-1,4-benzoquinol <=> 5-Methoxy-2-methyl-3-(all-trans-polyprenyl)benzene-1,4-diol. S-Adenosyl-L-methionine + 2-Methoxy-6-all-trans-polyprenyl-1,4-benzoquinol <=> S-Adenosyl-L-homocysteine + 5-Methoxy-2-methyl-3-(all-trans-polyprenyl)benzene-1,4-diol (R09737, EC 2.1.1.201). Catalysed by demethylmenaquinone methyltransferase / 2-methoxy-6-polyprenyl-1,4-benzoquinol methylase: AB5L97_14650.
* D-Fructose 6-phosphate <=> D-Mannose 6-phosphate. D-Mannose 6-phosphate <=> D-Fructose 6-phosphate (R00772, EC 5.3.1.8). Catalysed by mannose-6-phosphate isomerase: manA (AB5L97_06330).
* D-Mannose 6-phosphate <=> D-Mannose 1-phosphate (R01818, EC 5.4.2.8). Catalysed by phosphomannomutase: AB5L97_03455, AB5L97_06700.
* D-Mannose 1-phosphate <=> GDP-mannose. GTP + D-Mannose 1-phosphate <=> Diphosphate + GDP-mannose (R00885, EC 2.7.7.13). Catalysed by mannose-1-phosphate guanylyltransferase: AB5L97_06090.
* Anthraniloyl-CoA <=> 2-Methylquinolin-4-ol. Anthraniloyl-CoA + 2 Malonyl-CoA <=> 2-Methylquinolin-4-ol + 3 CO2 + 3 CoA (R12049, EC 2.3.1.-). Catalysed by acyl carrier protein: AB5L97_07755, AB5L97_10185, AB5L97_10855.
* Indoleglycerol phosphate <=> Indole. Indoleglycerol phosphate <=> Indole + D-Glyceraldehyde 3-phosphate (R02340, EC 4.2.1.20). Catalysed by tryptophan synthase alpha chain: trpA; tryptophan synthase beta chain: trpB.
* L-Methionine <=> S-Adenosyl-L-methionine. Orthophosphate + Diphosphate + S-Adenosyl-L-methionine <=> ATP + L-Methionine + H2O (R00177, EC 2.5.1.6). Catalysed by S-adenosylmethionine synthetase: metK (AB5L97_09960).
* L-Arogenate <=> L-Phenylalanine. L-Arogenate <=> L-Phenylalanine + H2O + CO2 (R00691, EC 4.2.1.51). Catalysed by prephenate dehydratase: pheA, AB5L97_12620.
* 3-Dehydroshikimate <=> 3,4-Dihydroxybenzoate. 3-Dehydroshikimate <=> 3,4-Dihydroxybenzoate + H2O (R01627, EC 4.2.1.118). Catalysed by 3-dehydroshikimate dehydratase: AB5L97_19035.
* trans,trans-Farnesyl diphosphate <=> di-trans,poly-cis-Undecaprenyl diphosphate. trans,trans-Farnesyl diphosphate + 8 Isopentenyl diphosphate <=> di-trans,poly-cis-Undecaprenyl diphosphate + 8 Diphosphate (R06447, EC 2.5.1.31). Catalysed by undecaprenyl diphosphate synthase: AB5L97_09795.
* Acyl-carrier protein + Malonyl-CoA <=> Malonyl-[acyl-carrier protein]. Malonyl-CoA + Acyl-carrier protein <=> CoA + Malonyl-[acyl-carrier protein] (R01626, EC 2.3.1.39). Catalysed by [acyl-carrier-protein] S-malonyltransferase: AB5L97_10845.
* Acetyl-CoA <=> Malonyl-CoA. ATP + Acetyl-CoA + HCO3- <=> ADP + Orthophosphate + Malonyl-CoA (R00742, EC 6.4.1.2). Catalysed by acetyl-CoA carboxylase, biotin carboxylase subunit: AB5L97_18275; acetyl-CoA carboxylase biotin carboxyl carrier protein: accB (AB5L97_18270); acetyl-CoA/propionyl-CoA/long-chain acyl-CoA carboxylase, biotin carboxylase, biotin carboxyl carrier protein: AB5L97_02115, AB5L97_06745, AB5L97_16625.
* Acetaldehyde <=> Acetate. Acetaldehyde + NAD+ + H2O <=> Acetate + NADH + H+ (R00710, EC 1.2.1.3). Catalysed by aldehyde dehydrogenase (NAD+): AB5L97_18405.
* Acetate <=> Acetyl-CoA. ATP + Acetate + CoA <=> AMP + Diphosphate + Acetyl-CoA (R00235, EC 6.2.1.1). Catalysed by acetyl-CoA synthetase: acs (AB5L97_02455), acsA (AB5L97_10205), acs (AB5L97_15490).
* Propanoyl-CoA + Acetyl-CoA <=> 2-Methylacetoacetyl-CoA. Propanoyl-CoA + Acetyl-CoA <=> CoA + 2-Methylacetoacetyl-CoA (R00927, EC 2.3.1.16). Catalysed by acetyl-CoA acyltransferase: AB5L97_08680.
* cis-beta-D-Glucosyl-2-hydroxycinnamate <=> cis-2-Hydroxycinnamate. cis-beta-D-Glucosyl-2-hydroxycinnamate + H2O <=> cis-2-Hydroxycinnamate + D-Glucose (R04998, EC 3.2.1.21). Catalysed by beta-glucosidase: AB5L97_13865.
* Acetaldehyde <=> Acetate. Acetaldehyde + NADP+ + H2O <=> Acetate + NADPH + H+ (R00711, EC 1.2.1.-). Catalysed by aldehyde dehydrogenase: adh (AB5L97_19110).
* Malonyl-CoA <=> Dodecanoyl-[acyl-carrier protein]. Malonyl-CoA + Acetyl-CoA <=> Dodecanoyl-[acyl-carrier protein] (R11671). Catalysed by 3-oxoacyl-[acyl-carrier protein] reductase: AB5L97_00110, AB5L97_07750, AB5L97_09270, AB5L97_09395; [acyl-carrier-protein] S-malonyltransferase: AB5L97_10845.
* L-Aspartate <=> Oxaloacetate. L-Aspartate + 2-Oxoglutarate <=> Oxaloacetate + L-Glutamate (R00355, EC 2.6.1.1). Catalysed by aspartate aminotransferase: AB5L97_13995.
* Phosphoenolpyruvate + Glycerone <=> Pyruvate + Glycerone phosphate (R01012, EC 2.7.1.121). Catalysed by phosphoenolpyruvate---glycerone phosphotransferase subunit DhaK: dhaK (AB5L97_01315).
* Pyruvate <=> Phosphoenolpyruvate. ATP + Pyruvate + H2O <=> AMP + Phosphoenolpyruvate + Orthophosphate (R00199, EC 2.7.9.2). Catalysed by pyruvate, water dikinase: ppsA (AB5L97_03005), ppsA (AB5L97_16795), AB5L97_18290, AB5L97_18295, AB5L97_18375, AB5L97_18380.
* Pyruvate <=> Phosphoenolpyruvate. ATP + Pyruvate <=> ADP + Phosphoenolpyruvate (R00200, EC 2.7.1.40). Catalysed by pyruvate kinase: AB5L97_07840, pyk (AB5L97_08935).
* Pyruvate <=> Acetyl-CoA. Pyruvate + CoA + NAD+ <=> Acetyl-CoA + CO2 + NADH + H+ (R00209, EC 1.2.1.104). Catalysed by pyruvate dehydrogenase E1 component subunit alpha: pdhA (AB5L97_10200); pyruvate dehydrogenase E1 component subunit beta: AB5L97_10195; pyruvate dehydrogenase E1 component: aceE (AB5L97_10835), aceE (AB5L97_15660); dihydrolipoyl dehydrogenase: lpdA; pyruvate dehydrogenase E2 component (dihydrolipoyllysine-residue acetyltransferase): sucB (AB5L97_08420).
* Oxaloacetate <=> Phosphoenolpyruvate. GTP + Oxaloacetate <=> GDP + Phosphoenolpyruvate + CO2 (R00431, EC 4.1.1.32). Catalysed by phosphoenolpyruvate carboxykinase (GTP): AB5L97_03415.
* Oxaloacetate <=> Phosphoenolpyruvate. ITP + Oxaloacetate <=> IDP + Phosphoenolpyruvate + CO2 (R00726, EC 4.1.1.32). Catalysed by phosphoenolpyruvate carboxykinase (GTP): AB5L97_03415.
* Sinapyl alcohol <=> Syringyl lignin (R03919, EC 1.11.1.21). Catalysed by catalase-peroxidase: katG (AB5L97_14595).
* Dopamine <=> 3,4-Dihydroxyphenylacetaldehyde. Dopamine + H2O + Oxygen <=> 3,4-Dihydroxyphenylacetaldehyde + Ammonia + Hydrogen peroxide (R04300, EC 1.4.3.21). Catalysed by primary-amine oxidase: AB5L97_11500.
* L-Tyrosine <=> 3-(4-Hydroxyphenyl)pyruvate. L-Tyrosine + 2-Oxoglutarate <=> 3-(4-Hydroxyphenyl)pyruvate + L-Glutamate (R00734, EC 2.6.1.1, 2.6.1.9). Catalysed by aspartate aminotransferase: AB5L97_13995; histidinol-phosphate aminotransferase: AB5L97_07550, AB5L97_17945.
* Coniferyl alcohol <=> Guaiacyl lignin (R02596, EC 1.11.1.21). Catalysed by catalase-peroxidase: katG.
* 4-Coumaryl alcohol <=> p-Hydroxyphenyl lignin (R04007, EC 1.11.1.21). Catalysed by catalase-peroxidase: katG.
* Isopentenyl diphosphate + Geranyl diphosphate <=> 2-cis,6-trans-Farnesyl diphosphate. Geranyl diphosphate + Isopentenyl diphosphate <=> 2-cis,6-trans-Farnesyl diphosphate + Diphosphate (R08528, EC 2.5.1.68). Catalysed by short-chain Z-isoprenyl diphosphate synthase: AB5L97_06285.
* Dimethylallyl diphosphate <=> tRNA containing 6-isopentenyladenosine. Dimethylallyl diphosphate + tRNA adenine <=> Diphosphate + tRNA containing 6-isopentenyladenosine (R01122, EC 2.5.1.75). Catalysed by tRNA dimethylallyltransferase: miaA (AB5L97_07515).
* Dimethylallyl diphosphate <=> 1-Hydroxy-2-methyl-2-butenyl 4-diphosphate. Dimethylallyl diphosphate + 2 Oxidized ferredoxin + H2O <=> 1-Hydroxy-2-methyl-2-butenyl 4-diphosphate + 2 Reduced ferredoxin + 2 H+ (R08210, EC 1.17.7.4). Catalysed by 4-hydroxy-3-methylbut-2-en-1-yl diphosphate reductase: AB5L97_12995.
* Menaquinone <=> Menaquinol. Menaquinone + H+ + NADH <=> Menaquinol + NAD+ (R02964, EC 1.6.5.2). Catalysed by NAD(P)H dehydrogenase (quinone): AB5L97_16390.
* Phylloquinol <=> Phylloquinone. Phylloquinone + NADH + H+ <=> Phylloquinol + NAD+ (R03816, EC 1.6.5.2). Catalysed by NAD(P)H dehydrogenase (quinone): AB5L97_16390.
* L-Valine <=> 3-Methyl-2-oxobutanoic acid. L-Valine + Pyruvate <=> 3-Methyl-2-oxobutanoic acid + L-Alanine (R01215, EC 2.6.1.66). Catalysed by alanine-synthesizing transaminase: AB5L97_13020.
* 2-Oxoglutarate <=> Succinyl-CoA. 2-Oxoglutarate + CoA + NAD+ <=> Succinyl-CoA + CO2 + NADH + H+ (R08549, EC 1.2.1.105). Catalysed by dihydrolipoyl dehydrogenase: lpdA; multifunctional 2-oxoglutarate metabolism enzyme: AB5L97_11930.
* L-Glutamate <=> 2-Oxoglutarate. 2 L-Glutamate + NADP+ <=> L-Glutamine + 2-Oxoglutarate + NADPH + H+ (R00114, EC 1.4.1.13). Catalysed by glutamate synthase (NADPH) large chain: gltB (AB5L97_08925); glutamate synthase (NADPH) small chain: AB5L97_08930.
* L-Glutamate <=> L-Glutamyl 5-phosphate. ATP + L-Glutamate <=> ADP + L-Glutamyl 5-phosphate (R00239, EC 2.7.2.11). Catalysed by glutamate 5-kinase: proB (AB5L97_10545).
* L-Glutamate <=> N-Acetyl-L-glutamate. Acetyl-CoA + L-Glutamate <=> CoA + N-Acetyl-L-glutamate (R00259, EC 2.3.1.1). Catalysed by amino-acid N-acetyltransferase: AB5L97_01340; glutamate N-acetyltransferase / amino-acid N-acetyltransferase: argJ (AB5L97_07675).
* N-Acetyl-L-glutamate <=> N-Acetyl-L-glutamate 5-phosphate. ATP + N-Acetyl-L-glutamate <=> ADP + N-Acetyl-L-glutamate 5-phosphate (R02649, EC 2.7.2.8). Catalysed by acetylglutamate kinase: argB (AB5L97_07680).
* Uroporphyrinogen I <=> Coproporphyrinogen I. Uroporphyrinogen I <=> Coproporphyrinogen I + 4 CO2 (R04972, EC 4.1.1.37). Catalysed by uroporphyrinogen decarboxylase: hemE.
* Coproporphyrinogen III <=> Coproporphyrin III. Coproporphyrinogen III + 3 Oxygen <=> Coproporphyrin III + 3 Hydrogen peroxide (R04178, EC 1.3.3.15). Catalysed by protoporphyrinogen/coproporphyrinogen III oxidase: hemG.
* Heme <=> Heme O. Heme + H2O + trans,trans-Farnesyl diphosphate <=> Heme O + Diphosphate (R07411, EC 2.5.1.141). Catalysed by heme o synthase: AB5L97_09155.
* 3-Phospho-D-glycerate <=> 3-Phospho-D-glyceroyl phosphate. ATP + 3-Phospho-D-glycerate <=> ADP + 3-Phospho-D-glyceroyl phosphate (R01512, EC 2.7.2.3). Catalysed by phosphoglycerate kinase: pgk (AB5L97_09110).
* 3-Phospho-D-glycerate <=> 3-Phosphonooxypyruvate. 3-Phospho-D-glycerate + NAD+ <=> 3-Phosphonooxypyruvate + NADH + H+ (R01513, EC 1.1.1.95). Catalysed by D-3-phosphoglycerate dehydrogenase / 2-oxoglutarate reductase: serA (AB5L97_11280).
* L-Serine <=> Pyruvate. L-Serine <=> Pyruvate + Ammonia (R00220, EC 4.3.1.17, 4.3.1.19). Catalysed by L-serine dehydratase: AB5L97_04335; threonine dehydratase: ilvA (AB5L97_06235).
* L-Serine <=> O-Phospho-L-serine. O-Phospho-L-serine + H2O <=> L-Serine + Orthophosphate (R00582, EC 3.1.3.3). Catalysed by phosphoserine phosphatase: serB (AB5L97_09280).
* O-Phospho-L-serine <=> 3-Phosphonooxypyruvate. O-Phospho-L-serine + 2-Oxoglutarate <=> 3-Phosphonooxypyruvate + L-Glutamate (R04173, EC 2.6.1.52). Catalysed by phosphoserine aminotransferase: serC (AB5L97_04455).
* L-Serine <=> L-Cysteine. L-Serine + Hydrogen sulfide <=> L-Cysteine + H2O (R00891, EC 4.2.1.22). Catalysed by cystathionine beta-synthase: AB5L97_14270.
* L-Serine <=> L-Cystathionine. L-Serine + L-Homocysteine <=> L-Cystathionine + H2O (R01290, EC 4.2.1.22). Catalysed by cystathionine beta-synthase: AB5L97_14270.
* 2-(2'-Methylthio)ethylmalic acid <=> 3-(2'-Methylthio)ethylmalic acid (R08620, EC 4.2.1.170). Catalysed by 3-isopropylmalate/(R)-2-methylmalate dehydratase large subunit: leuC.
* 2-Oxo-5-methylthiopentanoic acid <=> Homomethionine. 2-Oxo-5-methylthiopentanoic acid + L-Amino acid <=> Homomethionine + 2-Oxo acid (R08622, EC 2.6.1.-). Catalysed by branched-chain amino acid aminotransferase: AB5L97_11250.
* L-Homocysteine <=> L-Methionine. 5-Methyltetrahydropteroyltri-L-glutamate + L-Homocysteine <=> Tetrahydropteroyltri-L-glutamate + L-Methionine (R04405, EC 2.1.1.14). Catalysed by 5-methyltetrahydropteroyltriglutamate--homocysteine methyltransferase: metE (AB5L97_10340), AB5L97_16090.
* D-Glycerate <=> 2-Phospho-D-glycerate. D-Glycerate + ATP <=> 2-Phospho-D-glycerate + ADP (R08572, EC 2.7.1.165). Catalysed by glycerate 2-kinase: AB5L97_01040, AB5L97_15770.
* 2-Phospho-D-glycerate <=> Phosphoenolpyruvate. 2-Phospho-D-glycerate <=> Phosphoenolpyruvate + H2O (R00658, EC 4.2.1.11). Catalysed by enolase 1/2/3: eno (AB5L97_06145).
* 2-Phospho-D-glycerate <=> 3-Phospho-D-glycerate (R01518, EC 5.4.2.11). Catalysed by 2,3-bisphosphoglycerate-dependent phosphoglycerate mutase: AB5L97_03715.
* Ammonia <=> L-Glutamine. L-Glutamine + H2O <=> L-Glutamate + Ammonia (R00256, EC 3.5.1.2, 6.3.5.5). Catalysed by carbamoyl-phosphate synthase large subunit: carB; carbamoyl-phosphate synthase small subunit: carA; phosphoribosylformylglycinamidine synthase subunit PurQ / glutaminase: purQ (AB5L97_02555).
* L-Proline <=> (S)-1-Pyrroline-5-carboxylate. L-Proline + NAD+ <=> (S)-1-Pyrroline-5-carboxylate + NADH + H+ (R01248, EC 1.5.1.2). Catalysed by pyrroline-5-carboxylate reductase: proC (AB5L97_00210), proC (AB5L97_15375).
* L-Proline <=> (S)-1-Pyrroline-5-carboxylate. L-Proline + NADP+ <=> (S)-1-Pyrroline-5-carboxylate + NADPH + H+ (R01251, EC 1.5.1.2). Catalysed by pyrroline-5-carboxylate reductase: proC.
* L-Proline <=> (S)-1-Pyrroline-5-carboxylate. L-Proline + Quinone <=> (S)-1-Pyrroline-5-carboxylate + Hydroquinone (R01253, EC 1.5.5.2). Catalysed by RHH-type transcriptional regulator, proline utilization regulon repressor / proline dehydrogenase / delta 1-pyrroline-5-carboxylate dehydrogenase: AB5L97_00910.
* ATP + Glycerol <=> ADP + sn-Glycerol 3-phosphate (R00847, EC 2.7.1.30). Catalysed by glycerol kinase: glpK (AB5L97_09915).
* Links sn-Glycerol 3-phosphate and Glycerol. sn-Glycerol 3-phosphate + H2O <=> Glycerol + Orthophosphate (R00841, EC 3.1.3.21). Catalysed by glycerol-1-phosphatase: AB5L97_07870.
* Links D-Glyceraldehyde and D-Glycerate. D-Glyceraldehyde + NAD+ + H2O <=> D-Glycerate + NADH + H+ (R01752, EC 1.2.1.3). Catalysed by aldehyde dehydrogenase (NAD+): AB5L97_18405.
* Phosphatidylserine <=> Phosphatidylethanolamine. Phosphatidylserine <=> Phosphatidylethanolamine + CO2 (R02055, EC 4.1.1.65). Catalysed by phosphatidylserine decarboxylase: AB5L97_01655.
* Phosphatidate <=> CDP-diacylglycerol. CTP + Phosphatidate <=> Diphosphate + CDP-diacylglycerol (R01799, EC 2.7.7.41). Catalysed by phosphatidate cytidylyltransferase: AB5L97_07125.
* Phosphatidate <=> 1-Acyl-sn-glycerol 3-phosphate. Phosphatidate + CoA <=> 1-Acyl-sn-glycerol 3-phosphate + Acyl-CoA (R02241, EC 2.3.1.51). Catalysed by 1-acyl-sn-glycerol-3-phosphate acyltransferase: AB5L97_07735, AB5L97_08170, AB5L97_09075, AB5L97_15690.
* Phosphatidylcholine <=> 1,2-Diacyl-sn-glycerol. Phosphatidylcholine + H2O <=> 1,2-Diacyl-sn-glycerol + Choline phosphate (R01312, EC 3.1.4.3). Catalysed by phospholipase C: AB5L97_04535, AB5L97_17270.
* 1,2-Diacyl-sn-glycerol <=> Phosphatidate. ATP + 1,2-Diacyl-sn-glycerol <=> ADP + Phosphatidate (R02240, EC 2.7.1.107). Catalysed by diacylglycerol kinase (ATP): AB5L97_12385.
* Phosphatidylethanolamine <=> 1,2-Diacyl-sn-glycerol. Phosphatidylethanolamine + H2O <=> 1,2-Diacyl-sn-glycerol + Ethanolamine phosphate (R02052, EC 3.1.4.3). Catalysed by phospholipase C: AB5L97_04535, AB5L97_17270.
* ADP <=> ATP. ATP + NDP <=> ADP + Nucleoside triphosphate (R00331, EC 2.7.4.6). Catalysed by nucleoside-diphosphate kinase: ndk (AB5L97_10580).
* L-Glutamate 5-semialdehyde <=> L-Glutamyl 5-phosphate. L-Glutamate 5-semialdehyde + Orthophosphate + NADP+ <=> L-Glutamyl 5-phosphate + NADPH + H+ (R03313, EC 1.2.1.41). Catalysed by glutamate-5-semialdehyde dehydrogenase: AB5L97_10540.
* N-Acetyl-L-glutamate 5-semialdehyde <=> N-Acetyl-L-glutamate 5-phosphate. N-Acetyl-L-glutamate 5-semialdehyde + Orthophosphate + NADP+ <=> N-Acetyl-L-glutamate 5-phosphate + NADPH + H+ (R03443, EC 1.2.1.38). Catalysed by N-acetyl-gamma-glutamyl-phosphate reductase: argC (AB5L97_07670).
* N-Methylputrescine <=> 1-Methylpyrrolinium. N-Methylputrescine + Oxygen + H+ <=> 1-Methylpyrrolinium + Hydrogen peroxide + Ammonia (R04027, EC 1.4.3.21). Catalysed by primary-amine oxidase: AB5L97_11500.
* L-Ornithine <=> L-Proline. L-Ornithine <=> L-Proline + Ammonia (R00671, EC 4.3.1.12). Catalysed by ornithine cyclodeaminase: AB5L97_04235.
* sn-Glycerol 3-phosphate <=> Glycerone phosphate. sn-Glycerol 3-phosphate + NAD+ <=> Glycerone phosphate + NADH + H+ (R00842, EC 1.1.1.94). Catalysed by glycerol-3-phosphate dehydrogenase (NAD(P)+): AB5L97_11185.
* sn-Glycerol 3-phosphate <=> Glycerone phosphate. sn-Glycerol 3-phosphate + NADP+ <=> Glycerone phosphate + NADPH + H+ (R00844, EC 1.1.1.94). Catalysed by glycerol-3-phosphate dehydrogenase (NAD(P)+): AB5L97_11185.
* sn-Glycerol 3-phosphate <=> Glycerone phosphate. sn-Glycerol 3-phosphate + FAD <=> Glycerone phosphate + FADH2 (R00848, EC 1.1.5.3). Catalysed by glycerol-3-phosphate dehydrogenase: AB5L97_09925, AB5L97_13175.
